Glycerolipid metabolism in Leadbetterella byssophila (strain DSM 17132 / KACC 11308 / 4M15)
Subsystem of Path2Models BMID000000141496, a genome-scale metabolic model of Leadbetterella byssophila (strain DSM 17132 / KACC 11308 / 4M15). It holds 8 reactions and 15 genes.
The model assigns no subsystems; reactions are grouped by the KEGG pathway of their KEGG reaction, so a group may be only a fragment of its pathway. Arrows are two-way because the pipeline did not curate directions.

- H(+) + 3-phospho-D-glycerate + ADP <-> D-glycerate + ATP in the intracellular. ATP:(R)-glycerate 3-phosphotransferase (EC 2.7.1.31), encoded by Lbys_3086 or MetaCyc_GHFA_3137_MONOMER. KEGG R01514.
- H2O + D-glyceraldehyde + NAD(+) <-> 2 H(+) + NADH(2-) + D-glycerate in the intracellular. D-Glyceraldehyde:NAD+ oxidoreductase (EC 1.2.1.3), encoded by Lbys_0218 or Lbys_0249 or Lbys_2891. KEGG R01752.
- a 1,2-diacylglycerol-3-phosphate + CoA <-> 1-acyl-sn-glycerol 3-phosphate + acyl-CoA in the intracellular. acyl-CoA:1-acyl-sn-glycerol-3-phosphate 2-O-acyltransferase (EC 2.3.1.51), encoded by Lbys_2810 or Lbys_3165. KEGG R02241.
- CoA + 1-acyl-sn-glycerol 3-phosphate <-> acyl-CoA + sn-glycerol 3-phosphate(2-) in the intracellular. acyl-CoA:sn-glycerol-3-phosphate 1-O-acyltransferase (EC 2.3.1.15), encoded by Lbys_1685 or Lbys_2026 or MetaCyc_GHFA_2048_MONOMER. KEGG R00851.
- H(+) + sn-glycerol 3-phosphate(2-) + ADP <-> ATP + alditol in the intracellular. ATP:glycerol 3-phosphotransferase (EC 2.7.1.30), encoded by Lbys_2291 or MetaCyc_GHFA_2318_MONOMER. KEGG R00847.
- H2O + sn-glycerol 3-phosphate(2-) <-> alditol + phosphate in the intracellular. sn-glycerol-3-phosphate phosphohydrolase (EC 3.1.3.21), encoded by Lbys_2291. KEGG R00841.
- H(+) + a 1,2-diacylglycerol-3-phosphate + ADP <-> ATP + 1,2-diacyl-sn-glycerol in the intracellular. ATP:1,2-diacylglycerol 3-phosphotransferase (EC 2.7.1.107), encoded by Lbys_3049 or MetaCyc_GHFA_3098_MONOMER or MetaCyc_GHFA_3512_MONOMER. KEGG R02240.
- 1,2-diacyl-sn-glycerol + phosphate <-> a 1,2-diacylglycerol-3-phosphate + H2O in the intracellular. 1,2-diacyl-sn-glycerol 3-phosphate phosphohydrolase (EC 3.1.3.4, 3.1.3.81), encoded by Lbys_3049. KEGG R02239.